One subsystem of 699186.6 (emmamglass/PATHGENN), a genome-scale metabolic model of Enterococcus faecalis R712: 15 reactions and 21 genes.
The model file names no subsystems; reactions are grouped by the subsystem or pathway that their identifiers have in BiGG, VMH, KEGG or MetaCyc, so a group may be only a fragment of its pathway.
Gene identifiers with a prefix, such as efa:EF2372, appear to be sequence matches in KEGG and can belong to other species.

- L-Asparagine + 2-Oxo acid ⇌ 2-Oxosuccinamate + L-Amino acid in the cytosol. L-Asparagine:2-oxo-acid aminotransferase (EC 2.6.1.14), encoded by efa:EF2372.
- H2O + 2-Oxosuccinamate ⇌ NH3 + Oxaloacetate in the cytosol. 2-Oxosuccinamate amidohydrolase (EC 3.5.1.-, 3.5.1.3), encoded by cthm:CFE_0449.
- 2-Oxoglutarate + L-Aspartate ⇌ L-Glutamate + Oxaloacetate in the cytosol. 2-oxoglutarate-glutamate aminotransferase (EC 2.6.1.1), encoded by pfu:PF0522.
- NADP + 2 L-Glutamate ⇌ NADPH + 2-Oxoglutarate + L-Glutamine + H+ in the cytosol. GOGAT (EC 1.4.1.13), encoded by efi:OG1RF_11941 or dtn:DTL3_1652.
- H2O + NADP + L-Glutamate ⇌ NADPH + NH3 + 2-Oxoglutarate + H+ in the cytosol. Glutamate Dehydrogenase 2 (EC 1.4.1.3, 1.4.1.4), encoded by efi:OG1RF_11941 or dtn:DTL3_1652 or efl:EF62_1866.
- 2-Oxoglutarate + L-Alanine ⇌ Pyruvate + L-Glutamate in the cytosol. ALT (EC 2.6.1.2), encoded by efl:EF62_1757 or bpsc:BBPC_0939.
- L-Alanine + Glyoxalate ⇌ Pyruvate + Glycine in the cytosol. Alanine--Glyoxylate Aminotransferase (EC 2.6.1.44), encoded by tfr:BR63_07000.
- D-fructose-6-phosphate + L-Glutamine ⇌ L-Glutamate + D-Glucosamine phosphate in the cytosol. Glucosamine--Fructose-6-Phosphate Aminotransferase (Isomerizing) (EC 2.6.1.16), encoded by lfb:C1X05_09295 or csg:Cylst_4594 or efl:EF62_2451.
- L-Glutamate + H+ → CO2 + GABA in the cytosol. GLUDC (EC 4.1.1.15), encoded by dalk:DSCA_19510.
- ATP + NH3 + L-Glutamate → ADP + Phosphate + L-Glutamine + H+ in the cytosol. Glutamate-Ammonia Ligase (EC 6.3.1.2), encoded by efa:EF2159.
- H2O + L-Glutamine → NH3 + L-Glutamate in the cytosol. GLUN (EC 3.5.1.2, 3.5.1.38, 6.3.5.4), encoded by haxi:HAALTHF_04080n or efa:EF1717 or efl:EF62_2092.
- 2 H2O + NADP + 1-Pyrroline-5-carboxylate ⇌ NADPH + L-Glutamate + H+ in the cytosol. (S)-1-Pyrroline-5-Carboxylate:Nadp+ Oxidoreductase (EC 1.5.1.12), no gene assigned.
- 2-Oxoglutaramate + H2O ⇌ NH3 + 2-Oxoglutarate in the cytosol. 2-Oxoglutaramate amidohydrolase (EC 3.5.1.-, 3.5.1.111, 3.5.1.3), encoded by cthm:CFE_0449.
- H2O + L-Asparagine → NH3 + L-Aspartate in the cytosol. ASNN (EC 3.5.1.1, 3.5.1.38), encoded by lec:LGMK_02530 or efa:EF1163 or tac:Ta0338.
- L-Aspartate + H+ → CO2 + L-Alanine in the cytosol. L-Aspartate 4-Carboxy-Lyase (L-Alanine-Forming) (EC 4.1.1.12), encoded by efl:EF62_1474.

Subsystem: Alanine, aspartate and glutamate metabolism